Fructose and mannose metabolism in Bacteroides vulgatus ERR2221206
Subsystem of AGORA2 Bacteroides vulgatus ERR2221206, a genome-scale metabolic model of Bacteroides vulgatus ERR2221206, version 2.01. It holds 15 reactions and 18 genes.

1. D-Fructose 1-Phosphate D-Glyceraldehyde-3-Phosphate-Lyase, EC 4.1.2.13
   D-Fructose 1-phosphate <=> Dihydroxyacetone phosphate + D-Glyceraldehyde  (cytosol)
   Genes: ERR2221206.contigs.RAST.CDS.1846

2. Rhamnulose-1-phosphate aldolase, EC 4.1.2.19
   L-Rhamnulose 1-phosphate <=> Dihydroxyacetone phosphate + (S)-lactaldehyde  (cytosol)
   Genes: ERR2221206.contigs.RAST.CDS.2116

3. L-fucose isomerase, EC 5.3.1.25
   L-fucose <=> L-fuculose  (cytosol)
   Genes: ERR2221206.contigs.RAST.CDS.2277

4. Hexokinase (D-Mannose:ATP), EC 2.7.1.1, 2.7.1.7
   ATP + D-Mannose => ADP + H+ + D-Mannose 6-phosphate  (cytosol)

5. Mannose-6-Phosphate Isomerase, EC 5.3.1.8
   D-Mannose 6-phosphate <=> D-Fructose 6-phosphate  (cytosol)
   Genes: ERR2221206.contigs.RAST.CDS.2702

6. Phosphomannomutase, EC 5.4.2.8
   D-Mannose 1-phosphate <=> D-Mannose 6-phosphate  (cytosol)
   Genes: ERR2221206.contigs.RAST.CDS.4142

7. Mannose-1-Phosphate Guanylyltransferase (GDP), EC 2.7.7.22
   GDP + H+ + D-Mannose 1-phosphate => GDP-alpha-D-mannose(2-) + phosphate  (cytosol)
   Genes: ERR2221206.contigs.RAST.CDS.3924 or ERR2221206.contigs.RAST.CDS.2623

8. GDP-D-Mannose Dehydratase, EC 4.2.1.47
   GDP-alpha-D-mannose(2-) => GDP-4-dehydro-6-deoxy-alpha-D-mannose(2-) + H2O  (cytosol)
   Genes: ERR2221206.contigs.RAST.CDS.2624 or ERR2221206.contigs.RAST.CDS.3922

9. GDP-L-Fucose Synthase, EC 1.1.1.271
   GDP-4-dehydro-6-deoxy-alpha-D-mannose(2-) + H+ + NADPH => GDP-L-fucose(2-) + NADP+  (cytosol)
   Genes: ERR2221206.contigs.RAST.CDS.2625 or ERR2221206.contigs.RAST.CDS.3923

10. Alpha-galactosidase (EC 3.2.1.22)
   H2O + mannotriose (beta-1,4) <=> D-Galactose + Melibiose  (cytosol)
   Genes: ERR2221206.contigs.RAST.CDS.1392

11. L-rhamnose isomerase, EC 5.3.1.14
   L-Rhamnose <=> L-Rhamnulose  (cytosol)
   Genes: ERR2221206.contigs.RAST.CDS.2114

12. rhamnulokinase, EC 2.7.1.5
   ATP + L-Rhamnulose => ADP + H+ + L-Rhamnulose 1-phosphate  (cytosol)
   Genes: ERR2221206.contigs.RAST.CDS.2113

13. D-Sorbitol Dehydrogenase (D-Fructose Producing), EC 1.1.1.14, 1.1.1.15
   NAD+ + D-glucitol => D-Fructose + H+ + NADH  (cytosol)
   Genes: ERR2221206.contigs.RAST.CDS.3489

14. Hexokinase (D-Fructose:ATP), EC 2.7.1.1, 2.7.1.4
   ATP + D-Fructose => ADP + D-Fructose 6-phosphate + H+  (cytosol)
   Genes: ERR2221206.contigs.RAST.CDS.1840 or ERR2221206.contigs.RAST.CDS.966

15. xylose isomerase, EC 5.3.1.5
   D-glucose <=> D-Fructose  (cytosol)
   Genes: ERR2221206.contigs.RAST.CDS.2617

Genes: ERR2221206.contigs.RAST.CDS.1846, ERR2221206.contigs.RAST.CDS.2277, ERR2221206.contigs.RAST.CDS.2625, ERR2221206.contigs.RAST.CDS.3923, ERR2221206.contigs.RAST.CDS.2624, ERR2221206.contigs.RAST.CDS.3922, ERR2221206.contigs.RAST.CDS.1840, ERR2221206.contigs.RAST.CDS.966, ERR2221206.contigs.RAST.CDS.3924, ERR2221206.contigs.RAST.CDS.2623, ERR2221206.contigs.RAST.CDS.2702, ERR2221206.contigs.RAST.CDS.1392, ERR2221206.contigs.RAST.CDS.4142, ERR2221206.contigs.RAST.CDS.2114, ERR2221206.contigs.RAST.CDS.2113, ERR2221206.contigs.RAST.CDS.2116, ERR2221206.contigs.RAST.CDS.3489, ERR2221206.contigs.RAST.CDS.2617